Threonine and Lysine Metabolism in Bacillus subtilis subsp. subtilis str. 168
Subsystem of cl2-2b_transposed_filled_constrained (YahyaFarooqi/AntiGEM), a genome-scale metabolic model of Bacillus subtilis subsp. subtilis str. 168. It holds 9 reactions and 11 genes.
The model file names no subsystems; reactions are grouped by the subsystem or pathway that their identifiers have in BiGG, VMH, KEGG or MetaCyc, so a group may be only a fragment of its pathway.

- L-Aspartate + ATP => 4-Phospho-L-aspartate + ADP in the cytosol. Aspartate kinase (EC 2.7.2.4), encoded by dapG [BSU16760] or lysCA [BSU28470] or thrD [BSU03790].
- 4-Phospho-L-aspartate + H+ + Nicotinamide adenine dinucleotide phosphate - reduced => L-Aspartate 4-semialdehyde + Nicotinamide adenine dinucleotide phosphate + Phosphate in the cytosol. Aspartate-semialdehyde dehydrogenase (EC 1.2.1.11), encoded by asd [BSU16750].
- L-Aspartate 4-semialdehyde + Pyruvate => 2,3-Dihydrodipicolinate + 2 H2O + H+ in the cytosol. Dihydrodipicolinate synthase, encoded by dapA [BSU16770].
- 2,3-Dihydrodipicolinate + H+ + Nicotinamide adenine dinucleotide phosphate - reduced => Nicotinamide adenine dinucleotide phosphate + 2,3,4,5-Tetrahydrodipicolinate in the cytosol. Dihydrodipicolinate reductase (NADPH) (EC 1.3.1.26), encoded by dapB [BSU22490].
- L-Aspartate 4-semialdehyde + H+ + Nicotinamide adenine dinucleotide phosphate - reduced => L-Homoserine + Nicotinamide adenine dinucleotide phosphate in the cytosol. Homoserine dehydrogenase (NADPH) (EC 1.1.1.3), encoded by hom [BSU32260].
- ATP + L-Homoserine => ADP + H+ + O-Phospho-L-homoserine in the cytosol. Homoserine kinase (EC 2.7.1.39), encoded by thrB [BSU32240].
- H2O + O-Phospho-L-homoserine => Phosphate + L-Threonine in the cytosol. Threonine synthase (EC 4.2.3.1), encoded by thrC [BSU32250].
- LL-2,6-Diaminoheptanedioate => Meso-2,6-Diaminoheptanedioate in the cytosol. Diaminopimelate epimerase (EC 5.1.1.7), encoded by dapF [BSU32170].
- Meso-2,6-Diaminoheptanedioate + H+ => CO2 + L-Lysine in the cytosol. Diaminopimelate decarboxylase (EC 4.1.1.20), encoded by lysA [BSU23380].